One subsystem of AGORA2 Pseudomonas putida ND6, a genome-scale metabolic model of Pseudomonas putida ND6, version 2.01: 23 reactions and 19 genes.
Reactions are grouped by the subsystem they have in other AGORA2 strains.

- ADP [cytoplasm] + 4 H+ [periplasm] + phosphate [cytoplasm] → ATP [cytoplasm] + H2O [cytoplasm] + 3 H+ [cytoplasm]. ATP synthase (four protons for one ATP), periplasmatic, no gene assigned.
- 2 Ferrocytochrome C + 2 H+ + 0.5 O2 → 2 Ferricytochrome c + H2O in the cytoplasm. cytochrome-c oxidase (2 protons) (EC 1.9.3.1), encoded by YSA_RS13535 or YSA_RS21660 or YSA_RS21635 or YSA_RS13540 or YSA_RS21665 or YSA_RS21640 or YSA_RS21670 or YSA_RS21645 or YSA_RS21650 or YSA_RS21675 or YSA_RS13550.
- 2 Ferrocytochrome C [cytoplasm] + 6 H+ [cytoplasm] + 0.5 O2 [cytoplasm] → 2 Ferricytochrome c [cytoplasm] + H2O [cytoplasm] + 4 H+ [periplasm]. cytochrome-c oxidase (H+/e- = 2), periplasmatic, no gene assigned.
- 2 H+ [cytoplasm] + 0.5 O2 [cytoplasm] + Ubiquinol-8 [cytoplasm] → H2O [cytoplasm] + 2 H+ [periplasm] + Ubiquinone-8 [cytoplasm]. cytochrome oxidase bd (ubiquinol-8: 2 protons), periplasmatic, no gene assigned.
- Formate [cytoplasm] + 3 H+ [cytoplasm] + Ubiquinone-8 [cytoplasm] → CO2 [cytoplasm] + 2 H+ [periplasm] + Ubiquinol-8 [cytoplasm]. formate dehydrogenase (quinone-8: 2 protons), periplasmatic, no gene assigned.
- Reduced FMN + Isethionic acid + O2 → FMN + glycolaldehyde + H2O + H+ + Sulfite in the cytoplasm. FMNH2-dependent monooxygenase (EC 1.14.14.5), encoded by YSA_RS14245.
- Reduced FMN + methanesulfonate + O2 → formaldehyde + FMN + H2O + H+ + Sulfite in the cytoplasm. FMNH2-dependent monooxygenase (methanesulfonate) (EC 1.14.14.34, 1.14.14.5, 1.14.14.), encoded by YSA_RS14245.
- ethanesulfonate + Reduced FMN + O2 → Acetaldehyde + FMN + H2O + H+ + Sulfite in the cytoplasm. FMNH2-dependent monooxygenase (ethanesulfonate), encoded by YSA_RS14245.
- butanesulfonate + Reduced FMN + O2 → Butanal + FMN + H2O + H+ + Sulfite in the cytoplasm. FMNH2-dependent monooxygenase (butanesulfonate) (EC 1.14.14.5), encoded by YSA_RS14245.
- Reduced FMN + hexanesulfonate + O2 → FMN + H2O + H+ + hexanal + Sulfite in the cytoplasm. FMN-dependent monooxygenase (hexanesulfonate), encoded by YSA_RS14245.
- Reduced FMN + O2 + sulfoacetate → FMN + glyoxylate + H2O + H+ + Sulfite in the cytoplasm. FMNH2-dependent monooxygenase (sulfoacetate), encoded by YSA_RS14245.
- Reduced ferredoxin + NADP+ ⇌ Oxidized ferredoxin + H+ + NADPH in the cytoplasm. ferredoxin oxidoreductase (EC 1.18.1.2), encoded by YSA_RS08735 or YSA_RS06850.
- Hydrogen [cytoplasm] + 2 H+ [cytoplasm] + Ubiquinone-8 [cytoplasm] → 2 H+ [periplasm] + Ubiquinol-8 [cytoplasm]. hydrogenase (ubiquinone-8: 2 protons), periplasmatic, no gene assigned.
- H+ + NADH + Ubiquinone-8 → NAD+ + Ubiquinol-8 in the cytoplasm. NADH dehydrogenase (ubiquinone-8 ) (EC 1.6.5.3), encoded by YSA_RS25685 or YSA_RS16465 or YSA_RS24595.
- 4.5 H+ [cytoplasm] + NADH [cytoplasm] + Ubiquinone-8 [cytoplasm] → 3.5 H+ [periplasm] + NAD+ [cytoplasm] + Ubiquinol-8 [cytoplasm]. NADH dehydrogenase (ubiquinone-8 & 3.5 protons), periplasmatic, no gene assigned.
- 2-Demethylmenaquinone 8 + H+ + NADH → 2-Demethylmenaquinol 8 + NAD+ in the cytoplasm. NADH dehydrogenase (demethylmenaquinone-8 & 0 protons) (EC 1.6.5.3), encoded by YSA_RS25685 or YSA_RS24595 or YSA_RS16465.
- 2 H+ [cytoplasm] + Nitrate [cytoplasm] + Ubiquinol-8 [cytoplasm] → H2O [cytoplasm] + 2 H+ [periplasm] + Nitrite [cytoplasm] + Ubiquinone-8 [cytoplasm]. Nitrate reductase (Ubiquinol-8), periplasmatic, no gene assigned.
- 5 H+ + 3 NADH + Nitrite → 2 H2O + 3 NAD+ + Ammonium in the cytoplasm. nitrite Reductase (NADH) (EC 1.7.1.15), encoded by 231023.4.1138_52.peg or 231023.4.1139_49.peg.
- 5 H+ + 3 NADPH + Nitrite → 2 H2O + 3 NADP+ + Ammonium in the cytoplasm. Nitrite reductase (NADP) (EC 1.7.1.4), encoded by 231023.4.1138_52.peg or 231023.4.1139_49.peg.
- 4 H+ [cytoplasm] + Menaquinol 8 [cytoplasm] + 0.5 O2 [cytoplasm] → H2O [cytoplasm] + 4 H+ [periplasm] + Menaquinone 8 [cytoplasm]. Cytochrome oxidase, proton pump (Menaquinol), periplasmatic, no gene assigned.
- H+ + Menaquinone 8 + NADH → Menaquinol 8 + NAD+ in the cytoplasm. NADH dehydrogenase (menaquinone-8 & 0 protons) (EC 1.6.5.3), encoded by YSA_RS25685 or YSA_RS24595 or YSA_RS16465.
- 2 H+ [cytoplasm] + Menaquinol 8 [cytoplasm] + 0.5 O2 [cytoplasm] → H2O [cytoplasm] + 2 H+ [periplasm] + Menaquinone 8 [cytoplasm]. cytochrome oxidase bd (menaquinol-8: 2 protons), periplasmatic, no gene assigned.
- 2 H+ [cytoplasm] + Menaquinol 8 [cytoplasm] + Nitrate [cytoplasm] → H2O [cytoplasm] + 2 H+ [periplasm] + Menaquinone 8 [cytoplasm] + Nitrite [cytoplasm]. Nitrate reductase (Menaquinol-8), periplasmatic, no gene assigned.

Subsystem: Respiration